Methane metabolism in Escherichia coli O104 H4 str 11 02092
Subsystem of AGORA2 Escherichia coli O104 H4 str 11 02092, a genome-scale metabolic model of Escherichia coli O104 H4 str 11 02092, version 2.01. It holds 5 reactions and 6 genes.

1. 6-phospho-3-hexuloisomerase, EC 5.3.1.27
   D-arabino-6-Phospho-hex-3-ulose <-> D-Fructose 6-phosphate  (cytosol)
   Genes: WP_001149592.1 or BAE64_RS27280
   MetaNetX MNXR85335

2. alpha,beta-Dihydroxyethyl-TPP:formaldehyde glycolaldehydetransferase
   alpha,beta-Dihydroxyethyl-ThDP + formaldehyde <-> glycerone + H+ + Thiamine diphosphate  (cytosol)
   Genes: WP_000006808.1

3. D-Xylulose-5-phosphate:formaldehyde glycolaldehydetransferase
   formaldehyde + D-xylulose 5-phosphate(2-) <-> glycerone + Glyceraldehyde 3-phosphate  (cytosol)
   Genes: WP_000006808.1

4. formaldehyde dehydrogenase, EC 1.1.1, 1.1.1.284
   hydroxymethylglutathione + NAD+ <-> S-formylglutathionate(1-) + H+ + NADH  (cytosol)
   Genes: BAE64_RS12220 or WP_000842102.1
   MetaNetX MNXR2062

5. S-(hydroxymethyl)glutathione:NADP+ oxidoreductase, EC 1.1.1.284
   S-(hydroxymethyl)glutathione(1-) + NADP+ <-> S-formylglutathionate(1-) + H+ + NADPH  (cytosol)
   Genes: WP_000646142.1 or (WP_000842102.1 or BAE64_RS12220)
   MetaNetX MNXR8605

Genes: WP_001149592.1, BAE64_RS27280, WP_000006808.1, BAE64_RS12220, WP_000842102.1, WP_000646142.1